One subsystem of AGORA2 Escherichia coli EPECa12, a genome-scale metabolic model of Escherichia coli EPECa12, version 2.01: 32 reactions and 38 genes.

1. 3-hydroxycinnamate hydroxylase, EC 1.14.13.-
   3-hydroxycinnamic acid + proton + Nicotinamide adenine dinucleotide - reduced + O2 => 2,3-dihydroxicinnamic acid + Water + Nicotinamide adenine dinucleotide  (cytosol)
   Genes: BD53_RS21675

2. 2,3-dihydroxycinnamate 1,2-dioxygenase, EC 1.13.11.16
   2,3-dihydroxicinnamic acid + O2 => proton + 2-hydroxy-6-ketononatrienedioate  (cytosol)
   Genes: BD53_RS21670

3. 3-(3-hydroxy-phenyl)propionate hydroxylase, EC 1.14.13.-
   3-(3-hydroxy-phenyl)propionate + proton + Nicotinamide adenine dinucleotide - reduced + O2 => 3-(2,3-Dihydroxyphenyl)propanoate + Water + Nicotinamide adenine dinucleotide  (cytosol)
   Genes: BD53_RS21675

4. 2,3-dihydroxypheylpropionate 1,2-dioxygenase, EC 1.13.11.16
   3-(2,3-Dihydroxyphenyl)propanoate + O2 => proton + 2-Hydroxy-6-oxonona-2,4-diene-1,9-dioate  (cytosol)
   Genes: BD53_RS21670

5. Cinnamate dioxygenase, EC 1.14.12.19, 1.14.12.-
   trans-Cinnamate + proton + Nicotinamide adenine dinucleotide - reduced + O2 => cis-3-(3-carboxyethenyl)-3,5-cyclohexadiene-1,2-diol + Nicotinamide adenine dinucleotide  (cytosol)
   Genes: BD53_RS10625 or BD53_RS10620

6. 2,3-dihydroxycinnamate dehydrogenase, EC 1.3.1.87
   cis-3-(3-carboxyethenyl)-3,5-cyclohexadiene-1,2-diol + Nicotinamide adenine dinucleotide => 2,3-dihydroxicinnamic acid + proton + Nicotinamide adenine dinucleotide - reduced  (cytosol)
   Genes: BD53_RS10610

7. 3-deoxy-D-arabino-heptulosonate 7-phosphate synthetase, EC 4.1.2.15
   D-Erythrose 4-phosphate + Water + Phosphoenolpyruvate => 2-Dehydro-3-deoxy-D-arabino-heptonate 7-phosphate + hydrogenphosphate  (cytosol)
   Genes: unknown genes and (BD53_RS19890 or BD53_RS14555 or BD53_RS10315)

8. 3-dehydroquinate synthase, EC 4.2.3.4
   2-Dehydro-3-deoxy-D-arabino-heptonate 7-phosphate => 3-Dehydroquinate + hydrogenphosphate  (cytosol)
   Genes: BD53_RS06065 or WP_000439850.1

9. 3-dehydroquinate dehydratase, irreversible, EC 4.2.1.10
   3-Dehydroquinate => 3-Dehydroshikimate + Water  (cytosol)
   Genes: BD53_RS14620

10. shikimate dehydrogenase, EC 1.1.1.25
   3-Dehydroshikimate + proton + Nicotinamide adenine dinucleotide phosphate - reduced <=> Nicotinamide adenine dinucleotide phosphate + Shikimate  (cytosol)
   Genes: BD53_RS06565 or BD53_RS14625 or WP_000451239.1 or WP_000383469.1

11. shikimate:NAD+ 3-oxidoreductase
   Nicotinamide adenine dinucleotide + Shikimate <=> 3-Dehydroshikimate + proton + Nicotinamide adenine dinucleotide - reduced  (cytosol)
   Genes: WP_000383469.1

12. shikimate kinase, EC 2.7.1.71
   ATP + Shikimate => ADP + proton + Shikimate 5-phosphate  (cytosol)
   Genes: 670896.3.3896_1.peg

13. 3-phosphoshikimate 1-carboxyvinyltransferase, EC 2.5.1.19
   Phosphoenolpyruvate + Shikimate 5-phosphate <=> 5-O-(1-Carboxyvinyl)-3-phosphoshikimate + hydrogenphosphate  (cytosol)
   Genes: 670896.3.880_6.peg

14. chorismate synthase, EC 4.2.3.5
   5-O-(1-Carboxyvinyl)-3-phosphoshikimate => chorismate + hydrogenphosphate  (cytosol)
   Genes: 670896.3.2673_9.peg

15. chorismate mutase, EC 5.4.99.5
   chorismate => Prephenate  (cytosol)
   Genes: 670896.3.2927_10_13.peg or 670896.3.2928_10_23.peg

16. L-arogenate aminotransferase
   L-Arogenate + 2-Oxoglutarate <=> L-glutamate + Prephenate  (cytosol)
   Genes: WP_001297164.1 or BD53_RS07555

17. 3,4-Dihydroxy-L-phenylalanine:2-oxoglutarate aminotransferase
   2 L-dopa + 2 2-Oxoglutarate <=> 2 3-(4-hydroxyphenyl)pyruvate + 2 L-glutamate + O2  (cytosol)
   Genes: WP_000057147.1

18. Phenylalanine Transaminase, EC 2.6.1.1, 2.6.1.42, 2.6.1.5, 2.6.1.57, 2.6.1.58, 2.6.1.9
   2-Oxoglutarate + L-phenylalanine <=> L-glutamate + keto-phenylpyruvate  (cytosol)
   Genes: 670896.3.1645_21.peg or 670896.3.1646_21.peg or 670896.3.2349_20.peg or 670896.3.4677_16.peg or 670896.3.900_21.peg

19. L-arogenate:2-oxoglutarate aminotransferase, EC 2.6.1.57
   L-Arogenate + Oxaloacetate <=> L-aspartate + Prephenate  (cytosol)
   Genes: 670896.3.1645_21.peg or 670896.3.1646_21.peg or 670896.3.2349_20.peg or 670896.3.4677_16.peg or 670896.3.900_21.peg

20. prephenate dehydratase, EC 4.2.1.51
   proton + Prephenate => Carbon dioxide + Water + keto-phenylpyruvate  (cytosol)
   Genes: 670896.3.2927_10_13.peg

21. L-quinate:NADP+ 3-oxidoreductase
   Nicotinamide adenine dinucleotide phosphate + Quinate <=> 3-Dehydroquinate + proton + Nicotinamide adenine dinucleotide phosphate - reduced  (cytosol)
   Genes: WP_000383469.1

22. Quinate:NAD+ 5-oxidoreductase
   Nicotinamide adenine dinucleotide + Quinate <=> 3-Dehydroquinate + proton + Nicotinamide adenine dinucleotide - reduced  (cytosol)
   Genes: WP_000383469.1

23. Melilotate 3-monooxygenase, EC 1.14.13.4
   proton + Melilotate + Nicotinamide adenine dinucleotide - reduced + O2 => 3-(2,3-Dihydroxyphenyl)propanoate + Water + Nicotinamide adenine dinucleotide  (cytosol)
   Genes: BD53_RS21675

24. 2-oxopent-4-enoate hydratase, EC 4.2.1.80
   Water + 2-Oxopent-4-enoate => 4-Hydroxy-2-oxopentanoate  (cytosol)
   Genes: BD53_RS21665 or WP_000160734.1

25. 4-hydroxy-2-oxopentanoate aldolase, EC 4.1.3.39
   4-Hydroxy-2-oxopentanoate => Acetaldehyde + Pyruvate  (cytosol)
   Genes: (BD53_RS21655 or WP_001013499.1) or (WP_001013499.1 or BD53_RS21655)

26. L-Phenylalanine Carboxy-Lyase, EC 4.1.1.28, 4.1.1.53
   proton + L-phenylalanine => Carbon dioxide + 2-phenylethanamine  (cytosol)
   Genes: BD53_RS03035 or WP_001005579.1

27. Phenylpropanoate Dioxygenase, EC 1.14.12.19
   proton + Nicotinamide adenine dinucleotide - reduced + O2 + Phenylpropanoate => cis-3-(3-carboxyethyl)-3,5-cyclohexadiene-1,2-diol + Nicotinamide adenine dinucleotide  (cytosol)
   Genes: BD53_RS10625 or BD53_RS10620 or (BD53_RS10615 and BD53_RS10605)

28. 2,3-dihydroxyphenylpropionate dehydrogenase, EC 1.3.1.87
   cis-3-(3-carboxyethyl)-3,5-cyclohexadiene-1,2-diol + Nicotinamide adenine dinucleotide => 3-(2,3-Dihydroxyphenyl)propanoate + proton + Nicotinamide adenine dinucleotide - reduced  (cytosol)
   Genes: BD53_RS10610

29. Phenylacetaldehyde:NAD+ Oxidoreductase Phenylalanine Metabolism Styrene Degradation, EC 1.2.1.5
   Water + Nicotinamide adenine dinucleotide + phenylacetaldehyde => 2 proton + Nicotinamide adenine dinucleotide - reduced + phenylacetate  (cytosol)
   Genes: BD53_RS16235

30. Phenylacetate Coenzyme A Ligase, EC 6.2.1.30
   ATP + Coenzyme A + phenylacetate => AMP + phenylacetyl-CoA(4-) + Diphosphate  (cytosol)
   Genes: BD53_RS16170

31. predicted multicomponent oxygenase/reductase subunit for phenylacetic acid degradation, EC 1.14.13.149
   Water + O2 + phenylacetyl-CoA(4-) => cis-dihydrodiol derivative of phenylacetyl-CoA  (cytosol)

32. Beta-ketoadipyl-CoA thiolase, EC 2.3.1.16
   Coenzyme A + cis-dihydrodiol derivative of phenylacetyl-CoA + Water => Acetyl-CoA + 3-hydroxyadipyl-CoA  (cytosol)

Genes: BD53_RS21675, 670896.3.2927_10_13.peg, 670896.3.2928_10_23.peg, 670896.3.2673_9.peg, BD53_RS10625, BD53_RS10620, BD53_RS19890, BD53_RS14555, BD53_RS10315, BD53_RS10610, BD53_RS21670, WP_000057147.1, BD53_RS06065, WP_000439850.1, BD53_RS14620, BD53_RS21655, WP_001013499.1, WP_001297164.1, BD53_RS07555, 670896.3.1645_21.peg, 670896.3.1646_21.peg, 670896.3.2349_20.peg, 670896.3.4677_16.peg, 670896.3.900_21.peg, BD53_RS21665, WP_000160734.1, BD53_RS16170, BD53_RS03035, WP_001005579.1, BD53_RS10615, BD53_RS10605, 670896.3.880_6.peg, WP_000383469.1, BD53_RS06565, BD53_RS14625, WP_000451239.1, 670896.3.3896_1.peg, BD53_RS16235

Subsystem: Phenylalanine metabolism